One subsystem of m9-EX_glc_e:2.48-EX_glcn_e:2.48-EX_fru_e:0.44Context_Model (extrevaro/e-merlin), a genome-scale metabolic model of Pseudomonas putida KT2440: 23 reactions and 29 genes.
The model file names no subsystems; reactions are grouped by the subsystem or pathway that their identifiers have in BiGG, VMH, KEGG or MetaCyc, so a group may be only a fragment of its pathway.

1. Feruloyl coenzyme A synthetase  AMP forming, EC 6.2.1.12
   3,4-Dihydroxy-trans-cinnamate + ATP C10H12N5O13P3 + CoA → AMP C10H12N5O7P + Caffeoyl-CoA + Diphosphate  (cytosol)
   Genes: PP_3356

2. Enoyl CoA hydratasealdolase
   Caffeoyl-CoA + H2O → 3,4-dihydroxybenzaldehyde + Acetyl-CoA  (cytosol)
   Genes: PP_3358

3. Vanillin NAD oxidoreductase  34dhbald
   3,4-dihydroxybenzaldehyde + H2O + NAD+ → 3,4-Dihydroxybenzoate + 2 H+ + NADH  (cytosol)
   Genes: PP_3357

4. Protocatechuate 3 4 dioxygenase, EC 1.13.11.3
   3,4-Dihydroxybenzoate + O2 → Cis,cis-Butadiene-1,2,4-tricarboxylate + 2 H+  (cytosol)
   Genes: PP_4655 and PP_4656

5. 3 carboxy cis cis muconate cycloisomerase, EC 5.5.1.2
   Cis,cis-Butadiene-1,2,4-tricarboxylate + H+ → 4-Carboxymuconolactone  (cytosol)
   Genes: PP_1379

6. 4-CARBOXYMUCONOLACTONE-DECARBOXYLASE-RXN, EC 4.1.1.44
   4-Carboxymuconolactone + H+ → 5-Oxo-4,5-dihydrofuran-2-acetate + CO2  (cytosol)
   Genes: PP_1381 or PP_3648

7. Mucolactone isomerase, EC 5.3.3.4
   Mucolactone ⇌ 5-Oxo-4,5-dihydrofuran-2-acetate  (cytosol)
   Genes: PP_3714

8. 3-oxoadipate enol-lactone hydrolase, EC 3.1.1.24
   5-Oxo-4,5-dihydrofuran-2-acetate + H2O → 3-Oxoadipate + H+  (cytosol)
   Genes: PP_1380

9. 3-oxoadipate CoA-transferase, EC 2.8.3.6
   3-Oxoadipate + Succinyl-CoA → 3-Oxoadipyl-CoA + Succinate  (cytosol)
   Genes: PP_3951 and PP_3952

10. Dehydroshikimate dehydratase, EC 4.2.1.118
   3-Dehydroshikimate → 3,4-Dihydroxybenzoate + H2O  (cytosol)
   Genes: PP_2554

11. Benzoate 1,2-dioxygenase, EC 1.14.12.10
   Benzoate + H+ + NADH + O2 → Cis-1,2-Dihydroxycyclohexa-3,5-diene-1-carboxylate + NAD+  (cytosol)
   Genes: (PP_3161 and PP_3162 and PP_3163) or (pWW0_100 and pWW0_101 and pWW0_102)

12. 1,2-dihydrodihydroxybenzoate dehydrogenase, EC 1.3.1.25
   Cis-1,2-Dihydroxycyclohexa-3,5-diene-1-carboxylate + NAD+ → Catechol + CO2 + NADH  (cytosol)
   Genes: PP_3164 or pWW0_099

13. Catechol 1,2-dioxygenase;, EC 1.13.11.1
   Catechol + O2 → Cis,cis-Muconate + 2 H+  (cytosol)
   Genes: PP_3166 or PP_3713

14. Muconate cycloisomerase, EC 5.5.1.1
   Cis,cis-Muconate + H+ ⇌ Mucolactone  (cytosol)
   Genes: PP_3715

15. Coniferyl alcohol dehydrogenase
   Coniferol + NAD+ → Coniferyl aldehyde + H+ + NADH  (cytosol)
   Genes: PP_2426

16. Coniferyl aldehyde dehydrogenase, EC 1.2.1.68
   Coniferyl aldehyde + H2O + NAD+ → Ferulate + 2 H+ + NADH  (cytosol)
   Genes: PP_5120

17. Feruloyl coenzyme A synthetase  AMP forming, EC 6.2.1.12, 6.2.1.34
   ATP C10H12N5O13P3 + CoA + Ferulate → AMP C10H12N5O7P + Feruloyl-CoA + Diphosphate  (cytosol)
   Genes: PP_3356

18. Enoyl coa hydratasealdolase, EC 4.1.2.41
   Feruloyl-CoA + H2O → Acetyl-CoA + Vanillin  (cytosol)
   Genes: PP_3358

19. VanillinNAD oxidoreductase, EC 1.2.1.67
   H2O + NAD+ + Vanillin → 2 H+ + NADH + Vanillate  (cytosol)
   Genes: PP_3357

20. Vanillateoxygen oxidoreductase  demethylating, EC 1.14.13.82
   H+ + NADH + O2 + Vanillate → 3,4-Dihydroxybenzoate + Formaldehyde + H2O + NAD+  (cytosol)
   Genes: PP_3736 and PP_3737

21. 4-Coumarate:Coa Ligase (AMP-Forming), EC 6.2.1.12
   Trans 4 Hydroxycinnamate C9H7O3 + ATP C10H12N5O13P3 + CoA → AMP C10H12N5O7P + P coumaroyl CoA C30H38N7O18P3S1 + Diphosphate  (cytosol)
   Genes: PP_3356

22. Enoyl CoA hydratasealdolase
   P coumaroyl CoA C30H38N7O18P3S1 + H2O → 4-Hydroxybenzaldehyde + Acetyl-CoA  (cytosol)
   Genes: PP_3358

23. 4 hydroxybenzoate NADPHoxygen oxidoreductase  3 hydroxylating, EC 1.14.13.2, 1.14.13.33
   4-Hydroxybenzoate + H+ + NADPH + O2 → 3,4-Dihydroxybenzoate + H2O + NADP+  (cytosol)
   Genes: PP_3537

Genes: PP_3164, pWW0_099, PP_3358, PP_3356, PP_3166, PP_3713, PP_2554, PP_3715, PP_1379, PP_3714, PP_1380, PP_4655, PP_4656, PP_3357, PP_3736, PP_3737, PP_3161, PP_3162, PP_3163, pWW0_100, pWW0_101, pWW0_102, PP_2426, PP_5120, PP_3951, PP_3952, PP_1381, PP_3648, PP_3537

Subsystem: Aromatic Compounds Degradation, B Ketoadipate pathway